testTissueModel (opencobra/cobratoolbox): R Group Synthesis
Organism: Homo sapiens
50 reactions.

1. R group coenzyme a ligase (ARTCOAL1)
   R total + CoA ⇌ R total Coenzyme A  (cytosol)
   Note: HR fatty acid metabolism - R groups = acyl groups, Rtotal, Rtotal2, Rtotal3 correspond to three possible acyl groups added to glycerol
Carbon stoichiometry normalized wrt C16
R1 - C16 groups
R2 - essential FA + associated derivatives
R3 - non-essential, dietary FA (C18)
R4 - monounsaturated FA
R5 -other (C26, C24)
NJ

2. R group to palmitate conversion (ARTPLM1)
   R total Coenzyme A ⇌ Palmitoyl-CoA (n-C16:0CoA)  (cytosol)
   Note: cytosolic conversion of pooled FA into palmitate (so subsequent transport into mit w/ FA oxidation can occur). Since Carbon stoichiometry normalized wrt C16 ratio between Rgroupcoa and pmtcoa is 1:1
HR fatty acid metabolism - R groups = acyl groups, Rtotal, Rtotal2, Rtotal3 correspond to three possible acyl groups added to glycerol
R1 - C16 groups
R2 - essential FA + associated derivatives
R3 - non-essential, dietary FA (C18)
R4 - monounsaturated FA
R5 -other (C26, C24)
NJ

3. R group artificial flux (ARTFR11)
   Palmitoyl-CoA (n-C16:0CoA) → R group 1 Coenzyme A homo sapiens  (cytosol)
   Evidence: PMID 7818482
   Note: Carbon stoichiometry normalized wrt C16:0
The concomitant oxidation of fadh2 is to account for the normalization to a saturated fatty acid (later in the mitochondria, the full beta oxidation cycle will occur, and the additional round of fad reduction will be balanced to account for the respective degree of desaturation). For example a 9,15 fatty acid would have 2fadh2(m) -> 2fad(m).
The concomittant exchange for nadph is to account for cases in which the fatty acid has alternating odd and even double bonds (all human fatty acids?). For example a 9,12 fatty acid would have: fadh2(m) + na

4. R total flux (RTOT1)
   R group 1 Coenzyme A homo sapiens → R total Coenzyme A  (cytosol)
   Note: User defined, tissue specific fluxes that can be customized w/ various ratios of R1 through R5 
NJ

5. R total flux 3 position (RTOT_3)
   R group 1 Coenzyme A homo sapiens + R group 2 Coenzyme A homo sapiens → 2 R total 3 Coenzyme A  (cytosol)
   Note: User defined, tissue specific fluxes that can be customized w/ various ratios of R1 through R5 
NJ

6. R group coenzyme a ligase (ARTCOAL3)
   R total 3 position + CoA ⇌ R total 3 Coenzyme A  (cytosol)
   Note: HR fatty acid metabolism - R groups = acyl groups, Rtotal, Rtotal2, Rtotal3 correspond to three possible acyl groups added to glycerol
Carbon stoichiometry normalized wrt C16
R1 - C16 groups
R2 - essential FA + associated derivatives
R3 - non-essential, dietary FA (C18)
R4 - monounsaturated FA
R5 -other (C26, C24)
NJ

7. R group to palmitate conversion (ARTPLM3)
   R total 3 Coenzyme A ⇌ Palmitoyl-CoA (n-C16:0CoA)  (cytosol)
   Note: cytosolic conversion of pooled FA into palmitate (so subsequent transport into mit w/ FA oxidation can occur). Since Carbon stoichiometry normalized wrt C16 ratio between Rgroupcoa and pmtcoa is 1:1
HR fatty acid metabolism - R groups = acyl groups, Rtotal, Rtotal2, Rtotal3 correspond to three possible acyl groups added to glycerol
R1 - C16 groups
R2 - essential FA + associated derivatives
R3 - non-essential, dietary FA (C18)
R4 - monounsaturated FA
R5 -other (C26, C24)
NJ

8. R group to palmitate conversion (ARTPLM2)
   R total 2 coenzyme A ⇌ Palmitoyl-CoA (n-C16:0CoA)  (cytosol)
   Note: cytosolic conversion of pooled FA into palmitate (so subsequent transport into mit w/ FA oxidation can occur). Since Carbon stoichiometry normalized wrt C16 ratio between Rgroupcoa and pmtcoa is 1:1
HR fatty acid metabolism - R groups = acyl groups, Rtotal, Rtotal2, Rtotal3 correspond to three possible acyl groups added to glycerol
R1 - C16 groups
R2 - essential FA + associated derivatives
R3 - non-essential, dietary FA (C18)
R4 - monounsaturated FA
R5 -other (C26, C24)
NJ

9. R group coenzyme a ligase (ARTCOAL2)
   R total 2 position + CoA ⇌ R total 2 coenzyme A  (cytosol)
   Note: HR fatty acid metabolism - R groups = acyl groups, Rtotal, Rtotal2, Rtotal3 correspond to three possible acyl groups added to glycerol
Carbon stoichiometry normalized wrt C16
R1 - C16 groups
R2 - essential FA + associated derivatives
R3 - non-essential, dietary FA (C18)
R4 - monounsaturated FA
R5 -other (C26, C24)
NJ

10. R group artificial flux (C16:1) (ARTFR12)
   FADH2 [mitochondrion] + Hexadecenoyl-CoA (n-C16:1CoA) [cytosol] → R group 1 Coenzyme A homo sapiens [cytosol] + FAD [mitochondrion]
   Evidence: PMID 7818482
   Note: Carbon stoichiometry normalized wrt C16:0
The concomitant oxidation of fadh2 is to account for the normalization to a saturated fatty acid (later in the mitochondria, the full beta oxidation cycle will occur, and the additional round of fad reduction will be balanced to account for the respective degree of desaturation). For example a 9,15 fatty acid would have 2fadh2(m) -> 2fad(m).
The concomittant exchange for nadph is to account for cases in which the fatty acid has alternating odd and even double bonds (all human fatty acids?). For example a 9,12 fatty acid would have: fadh2(m) + na

11. R group artificial flux (ARTFR13)
   Tetradecanoyl-CoA (n-C14:0CoA) → 0.875 R group 1 Coenzyme A homo sapiens  (cytosol)
   Evidence: PMID 7818482
   Note: Carbon stoichiometry normalized wrt C16:0
The concomitant oxidation of fadh2 is to account for the normalization to a saturated fatty acid (later in the mitochondria, the full beta oxidation cycle will occur, and the additional round of fad reduction will be balanced to account for the respective degree of desaturation). For example a 9,15 fatty acid would have 2fadh2(m) -> 2fad(m).
The concomittant exchange for nadph is to account for cases in which the fatty acid has alternating odd and even double bonds (all human fatty acids?). For example a 9,12 fatty acid would have: fadh2(m) + na

12. R group artificial flux (C18:3, n-3) (ARTFR202)
   2 FADH2 [mitochondrion] + H+ [mitochondrion] + alpha-Linolenoyl-CoA [cytosol] + NADPH [mitochondrion] → 1.125 R group 2 Coenzyme A homo sapiens [cytosol] + 2 FAD [mitochondrion] + NADP+ [mitochondrion]
   Evidence: PMID 7818482
   Note: Carbon stoichiometry normalized wrt C16:0
The concomitant oxidation of fadh2 is to account for the normalization to a saturated fatty acid (later in the mitochondria, the full beta oxidation cycle will occur, and the additional round of fad reduction will be balanced to account for the respective degree of desaturation). For example a 9,15 fatty acid would have 2fadh2(m) -> 2fad(m).
The concomittant exchange for nadph is to account for cases in which the fatty acid has alternating odd and even double bonds (all human fatty acids?). For example a 9,12 fatty acid would have: fadh2(m) + na

13. R total flux (RTOT2)
   R group 2 Coenzyme A homo sapiens → R total Coenzyme A  (cytosol)
   Note: User defined, tissue specific fluxes that can be customized w/ various ratios of R1 through R5 
NJ

14. R total flux 2 position (RTOT_2)
   R group 2 Coenzyme A homo sapiens + R group 4 Coenzyme A homo sapiens → 2 R total 2 coenzyme A  (cytosol)
   Note: User defined, tissue specific fluxes that can be customized w/ various ratios of R1 through R5 
NJ

15. R group artificial flux (ARTFR203)
   2 FADH2 [mitochondrion] + H+ [mitochondrion] + gamma-linolenoyl-CoA [cytosol] + NADPH [mitochondrion] → 1.125 R group 2 Coenzyme A homo sapiens [cytosol] + 2 FAD [mitochondrion] + NADP+ [mitochondrion]
   Evidence: PMID 7818482
   Note: Carbon stoichiometry normalized wrt C16:0
The concomitant oxidation of fadh2 is to account for the normalization to a saturated fatty acid (later in the mitochondria, the full beta oxidation cycle will occur, and the additional round of fad reduction will be balanced to account for the respective degree of desaturation). For example a 9,15 fatty acid would have 2fadh2(m) -> 2fad(m).
The concomittant exchange for nadph is to account for cases in which the fatty acid has alternating odd and even double bonds (all human fatty acids?). For example a 9,12 fatty acid would have: fadh2(m) + na

16. R group artificial flux (ARTFR204)
   2 FADH2 [mitochondrion] + 2 H+ [mitochondrion] + 2 NADPH [mitochondrion] + stearidonyl coenzyme A [cytosol] → 1.125 R group 2 Coenzyme A homo sapiens [cytosol] + 2 FAD [mitochondrion] + 2 NADP+ [mitochondrion]
   Evidence: PMID 7818482
   Note: Carbon stoichiometry normalized wrt C16:0
The concomitant oxidation of fadh2 is to account for the normalization to a saturated fatty acid (later in the mitochondria, the full beta oxidation cycle will occur, and the additional round of fad reduction will be balanced to account for the respective degree of desaturation). For example a 9,15 fatty acid would have 2fadh2(m) -> 2fad(m).
The concomittant exchange for nadph is to account for cases in which the fatty acid has alternating odd and even double bonds (all human fatty acids?). For example a 9,12 fatty acid would have: fadh2(m) + na

17. R group artificial flux (ARTFR205)
   dihomo-gamma-linolenyl coenzyme A [cytosol] + 2 FADH2 [mitochondrion] + H+ [mitochondrion] + NADPH [mitochondrion] → 1.25 R group 2 Coenzyme A homo sapiens [cytosol] + 2 FAD [mitochondrion] + NADP+ [mitochondrion]
   Evidence: PMID 7818482
   Note: Carbon stoichiometry normalized wrt C16:0
The concomitant oxidation of fadh2 is to account for the normalization to a saturated fatty acid (later in the mitochondria, the full beta oxidation cycle will occur, and the additional round of fad reduction will be balanced to account for the respective degree of desaturation). For example a 9,15 fatty acid would have 2fadh2(m) -> 2fad(m).
The concomittant exchange for nadph is to account for cases in which the fatty acid has alternating odd and even double bonds (all human fatty acids?). For example a 9,12 fatty acid would have: fadh2(m) + na

18. R group artificial flux (ARTFR206)
   C20:4-CoA [cytosol] + 2 FADH2 [mitochondrion] + 2 H+ [mitochondrion] + 2 NADPH [mitochondrion] → 1.25 R group 2 Coenzyme A homo sapiens [cytosol] + 2 FAD [mitochondrion] + 2 NADP+ [mitochondrion]
   Evidence: PMID 7818482
   Note: Carbon stoichiometry normalized wrt C16:0
The concomitant oxidation of fadh2 is to account for the normalization to a saturated fatty acid (later in the mitochondria, the full beta oxidation cycle will occur, and the additional round of fad reduction will be balanced to account for the respective degree of desaturation). For example a 9,15 fatty acid would have 2fadh2(m) -> 2fad(m).
The concomittant exchange for nadph is to account for cases in which the fatty acid has alternating odd and even double bonds (all human fatty acids?). For example a 9,12 fatty acid would have: fadh2(m) + na

19. R group artificial flux (ARTFR207)
   arachidyl coenzyme A → 1.25 R group 2 Coenzyme A homo sapiens  (cytosol)
   Evidence: PMID 7818482
   Note: Carbon stoichiometry normalized wrt C16:0
The concomitant oxidation of fadh2 is to account for the normalization to a saturated fatty acid (later in the mitochondria, the full beta oxidation cycle will occur, and the additional round of fad reduction will be balanced to account for the respective degree of desaturation). For example a 9,15 fatty acid would have 2fadh2(m) -> 2fad(m).
The concomittant exchange for nadph is to account for cases in which the fatty acid has alternating odd and even double bonds (all human fatty acids?). For example a 9,12 fatty acid would have: fadh2(m) + na

20. R group artificial flux (ARTFR208)
   3 FADH2 [mitochondrion] + 2 H+ [mitochondrion] + 2 NADPH [mitochondrion] + timnodonyl coenzyme A [cytosol] → 1.25 R group 2 Coenzyme A homo sapiens [cytosol] + 3 FAD [mitochondrion] + 2 NADP+ [mitochondrion]
   Evidence: PMID 7818482
   Note: Carbon stoichiometry normalized wrt C16:0
The concomitant oxidation of fadh2 is to account for the normalization to a saturated fatty acid (later in the mitochondria, the full beta oxidation cycle will occur, and the additional round of fad reduction will be balanced to account for the respective degree of desaturation). For example a 9,15 fatty acid would have 2fadh2(m) -> 2fad(m).
The concomittant exchange for nadph is to account for cases in which the fatty acid has alternating odd and even double bonds (all human fatty acids?). For example a 9,12 fatty acid would have: fadh2(m) + na

21. R group artificial flux (ARTFR209)
   adrenyl coenzyme A [cytosol] + 2 FADH2 [mitochondrion] + 2 H+ [mitochondrion] + 2 NADPH [mitochondrion] → 1.375 R group 2 Coenzyme A homo sapiens [cytosol] + 2 FAD [mitochondrion] + 2 NADP+ [mitochondrion]
   Evidence: PMID 7818482
   Note: Carbon stoichiometry normalized wrt C16:0
The concomitant oxidation of fadh2 is to account for the normalization to a saturated fatty acid (later in the mitochondria, the full beta oxidation cycle will occur, and the additional round of fad reduction will be balanced to account for the respective degree of desaturation). For example a 9,15 fatty acid would have 2fadh2(m) -> 2fad(m).
The concomittant exchange for nadph is to account for cases in which the fatty acid has alternating odd and even double bonds (all human fatty acids?). For example a 9,12 fatty acid would have: fadh2(m) + na

22. R group artificial flux (ARTFR210)
   FADH2 [mitochondrion] + H+ [mitochondrion] + linoleic coenzyme A [cytosol] + NADPH [mitochondrion] → 1.125 R group 2 Coenzyme A homo sapiens [cytosol] + FAD [mitochondrion] + NADP+ [mitochondrion]
   Evidence: PMID 7818482
   Note: Carbon stoichiometry normalized wrt C16:0
The concomitant oxidation of fadh2 is to account for the normalization to a saturated fatty acid (later in the mitochondria, the full beta oxidation cycle will occur, and the additional round of fad reduction will be balanced to account for the respective degree of desaturation). For example a 9,15 fatty acid would have 2fadh2(m) -> 2fad(m).
The concomittant exchange for nadph is to account for cases in which the fatty acid has alternating odd and even double bonds (all human fatty acids?). For example a 9,12 fatty acid would have: fadh2(m) + na

23. R group artificial flux (ARTFR211)
   clupanodonyl CoA [cytosol] + 3 FADH2 [mitochondrion] + 2 H+ [mitochondrion] + 2 NADPH [mitochondrion] → 1.375 R group 2 Coenzyme A homo sapiens [cytosol] + 3 FAD [mitochondrion] + 2 NADP+ [mitochondrion]
   Evidence: PMID 7818482
   Note: Carbon stoichiometry normalized wrt C16:0
The concomitant oxidation of fadh2 is to account for the normalization to a saturated fatty acid (later in the mitochondria, the full beta oxidation cycle will occur, and the additional round of fad reduction will be balanced to account for the respective degree of desaturation). For example a 9,15 fatty acid would have 2fadh2(m) -> 2fad(m).
The concomittant exchange for nadph is to account for cases in which the fatty acid has alternating odd and even double bonds (all human fatty acids?). For example a 9,12 fatty acid would have: fadh2(m) + na

24. R group artificial flux (ARTFR212)
   docosa-4,7,10,13,16-pentaenoyl coenzyme A [cytosol] + 3 FADH2 [mitochondrion] + 2 H+ [mitochondrion] + 2 NADPH [mitochondrion] → 1.375 R group 2 Coenzyme A homo sapiens [cytosol] + 3 FAD [mitochondrion] + 2 NADP+ [mitochondrion]
   Evidence: PMID 7818482
   Note: Carbon stoichiometry normalized wrt C16:0
The concomitant oxidation of fadh2 is to account for the normalization to a saturated fatty acid (later in the mitochondria, the full beta oxidation cycle will occur, and the additional round of fad reduction will be balanced to account for the respective degree of desaturation). For example a 9,15 fatty acid would have 2fadh2(m) -> 2fad(m).
The concomittant exchange for nadph is to account for cases in which the fatty acid has alternating odd and even double bonds (all human fatty acids?). For example a 9,12 fatty acid would have: fadh2(m) + na

25. R group artificial flux (ARTFR213)
   cervonyl coenzyme A [cytosol] + 3 FADH2 [mitochondrion] + 3 H+ [mitochondrion] + 3 NADPH [mitochondrion] → 1.375 R group 2 Coenzyme A homo sapiens [cytosol] + 3 FAD [mitochondrion] + 3 NADP+ [mitochondrion]
   Evidence: PMID 7818482
   Note: Carbon stoichiometry normalized wrt C16:0
The concomitant oxidation of fadh2 is to account for the normalization to a saturated fatty acid (later in the mitochondria, the full beta oxidation cycle will occur, and the additional round of fad reduction will be balanced to account for the respective degree of desaturation). For example a 9,15 fatty acid would have 2fadh2(m) -> 2fad(m).
The concomittant exchange for nadph is to account for cases in which the fatty acid has alternating odd and even double bonds (all human fatty acids?). For example a 9,12 fatty acid would have: fadh2(m) + na

26. R group artificial flux (ARTFR31)
   Stearoyl-CoA (n-C18:0CoA) → 1.125 R group 3 Coenzyme A homo sapiens  (cytosol)
   Evidence: PMID 7818482
   Note: Carbon stoichiometry normalized wrt C16:0
The concomitant oxidation of fadh2 is to account for the normalization to a saturated fatty acid (later in the mitochondria, the full beta oxidation cycle will occur, and the additional round of fad reduction will be balanced to account for the respective degree of desaturation). For example a 9,15 fatty acid would have 2fadh2(m) -> 2fad(m).
The concomittant exchange for nadph is to account for cases in which the fatty acid has alternating odd and even double bonds (all human fatty acids?). For example a 9,12 fatty acid would have: fadh2(m) + na

27. R total flux (RTOT3)
   R group 3 Coenzyme A homo sapiens → R total Coenzyme A  (cytosol)
   Note: User defined, tissue specific fluxes that can be customized w/ various ratios of R1 through R5 
NJ

28. R group artificial flux (ARTFR32)
   FADH2 [mitochondrion] + Octadecenoyl-CoA (n-C18:1CoA) [cytosol] → 1.125 R group 3 Coenzyme A homo sapiens [cytosol] + FAD [mitochondrion]
   Evidence: PMID 7818482
   Note: Carbon stoichiometry normalized wrt C16:0
The concomitant oxidation of fadh2 is to account for the normalization to a saturated fatty acid (later in the mitochondria, the full beta oxidation cycle will occur, and the additional round of fad reduction will be balanced to account for the respective degree of desaturation). For example a 9,15 fatty acid would have 2fadh2(m) -> 2fad(m).
The concomittant exchange for nadph is to account for cases in which the fatty acid has alternating odd and even double bonds (all human fatty acids?). For example a 9,12 fatty acid would have: fadh2(m) + na

29. R group artificial flux (ARTFR33)
   FADH2 [mitochondrion] + vaccenyl coenzyme A [cytosol] → 1.125 R group 3 Coenzyme A homo sapiens [cytosol] + FAD [mitochondrion]
   Evidence: PMID 7818482
   Note: Carbon stoichiometry normalized wrt C16:0
The concomitant oxidation of fadh2 is to account for the normalization to a saturated fatty acid (later in the mitochondria, the full beta oxidation cycle will occur, and the additional round of fad reduction will be balanced to account for the respective degree of desaturation). For example a 9,15 fatty acid would have 2fadh2(m) -> 2fad(m).
The concomittant exchange for nadph is to account for cases in which the fatty acid has alternating odd and even double bonds (all human fatty acids?). For example a 9,12 fatty acid would have: fadh2(m) + na

30. R group artificial flux (ARTFR34)
   2 FADH2 [mitochondrion] + linoelaidyl coenzyme A [cytosol] → 1.125 R group 3 Coenzyme A homo sapiens [cytosol] + 2 FAD [mitochondrion]
   Evidence: PMID 7818482
   Note: Carbon stoichiometry normalized wrt C16:0
The concomitant oxidation of fadh2 is to account for the normalization to a saturated fatty acid (later in the mitochondria, the full beta oxidation cycle will occur, and the additional round of fad reduction will be balanced to account for the respective degree of desaturation). For example a 9,15 fatty acid would have 2fadh2(m) -> 2fad(m).
The concomittant exchange for nadph is to account for cases in which the fatty acid has alternating odd and even double bonds (all human fatty acids?). For example a 9,12 fatty acid would have: fadh2(m) + na

31. R group artificial flux (ARTFR41)
   FADH2 [mitochondrion] + Hexadecenoyl-CoA (n-C16:1CoA) [cytosol] → R group 4 Coenzyme A homo sapiens [cytosol] + FAD [mitochondrion]
   Evidence: PMID 7818482
   Note: Carbon stoichiometry normalized wrt C16:0
The concomitant oxidation of fadh2 is to account for the normalization to a saturated fatty acid (later in the mitochondria, the full beta oxidation cycle will occur, and the additional round of fad reduction will be balanced to account for the respective degree of desaturation). For example a 9,15 fatty acid would have 2fadh2(m) -> 2fad(m).
The concomittant exchange for nadph is to account for cases in which the fatty acid has alternating odd and even double bonds (all human fatty acids?). For example a 9,12 fatty acid would have: fadh2(m) + na

32. R total flux (RTOT4)
   R group 4 Coenzyme A homo sapiens → R total Coenzyme A  (cytosol)
   Note: User defined, tissue specific fluxes that can be customized w/ various ratios of R1 through R5 
NJ

33. R group artificial flux (ARTFR42)
   FADH2 [mitochondrion] + Octadecenoyl-CoA (n-C18:1CoA) [cytosol] → 1.125 R group 4 Coenzyme A homo sapiens [cytosol] + FAD [mitochondrion]
   Evidence: PMID 7818482
   Note: Carbon stoichiometry normalized wrt C16:0
The concomitant oxidation of fadh2 is to account for the normalization to a saturated fatty acid (later in the mitochondria, the full beta oxidation cycle will occur, and the additional round of fad reduction will be balanced to account for the respective degree of desaturation). For example a 9,15 fatty acid would have 2fadh2(m) -> 2fad(m).
The concomittant exchange for nadph is to account for cases in which the fatty acid has alternating odd and even double bonds (all human fatty acids?). For example a 9,12 fatty acid would have: fadh2(m) + na

34. R group artificial flux (ARTFR43)
   FADH2 [mitochondrion] + vaccenyl coenzyme A [cytosol] → 1.125 R group 4 Coenzyme A homo sapiens [cytosol] + FAD [mitochondrion]
   Evidence: PMID 7818482
   Note: Carbon stoichiometry normalized wrt C16:0
The concomitant oxidation of fadh2 is to account for the normalization to a saturated fatty acid (later in the mitochondria, the full beta oxidation cycle will occur, and the additional round of fad reduction will be balanced to account for the respective degree of desaturation). For example a 9,15 fatty acid would have 2fadh2(m) -> 2fad(m).
The concomittant exchange for nadph is to account for cases in which the fatty acid has alternating odd and even double bonds (all human fatty acids?). For example a 9,12 fatty acid would have: fadh2(m) + na

35. R group artificial flux (ARTFR44)
   2 FADH2 [mitochondrion] + linoelaidyl coenzyme A [cytosol] → 1.125 R group 4 Coenzyme A homo sapiens [cytosol] + 2 FAD [mitochondrion]
   Evidence: PMID 7818482
   Note: Carbon stoichiometry normalized wrt C16:0
The concomitant oxidation of fadh2 is to account for the normalization to a saturated fatty acid (later in the mitochondria, the full beta oxidation cycle will occur, and the additional round of fad reduction will be balanced to account for the respective degree of desaturation). For example a 9,15 fatty acid would have 2fadh2(m) -> 2fad(m).
The concomittant exchange for nadph is to account for cases in which the fatty acid has alternating odd and even double bonds (all human fatty acids?). For example a 9,12 fatty acid would have: fadh2(m) + na

36. R group artificial flux (ARTFR45)
   FADH2 [mitochondrion] + nervonyl coenzyme A [cytosol] → 1.5 R group 4 Coenzyme A homo sapiens [cytosol] + FAD [mitochondrion]
   Evidence: PMID 7818482
   Note: Carbon stoichiometry normalized wrt C16:0
The concomitant oxidation of fadh2 is to account for the normalization to a saturated fatty acid (later in the mitochondria, the full beta oxidation cycle will occur, and the additional round of fad reduction will be balanced to account for the respective degree of desaturation). For example a 9,15 fatty acid would have 2fadh2(m) -> 2fad(m).
The concomittant exchange for nadph is to account for cases in which the fatty acid has alternating odd and even double bonds (all human fatty acids?). For example a 9,12 fatty acid would have: fadh2(m) + na

37. R group artificial flux (ARTFR46)
   FADH2 [mitochondrion] + trans-Octadec-2-enoyl-CoA [cytosol] → 1.125 R group 4 Coenzyme A homo sapiens [cytosol] + FAD [mitochondrion]
   Evidence: PMID 7818482
   Note: Carbon stoichiometry normalized wrt C16:0
The concomitant oxidation of fadh2 is to account for the normalization to a saturated fatty acid (later in the mitochondria, the full beta oxidation cycle will occur, and the additional round of fad reduction will be balanced to account for the respective degree of desaturation). For example a 9,15 fatty acid would have 2fadh2(m) -> 2fad(m).
The concomittant exchange for nadph is to account for cases in which the fatty acid has alternating odd and even double bonds (all human fatty acids?). For example a 9,12 fatty acid would have: fadh2(m) + na

38. R group artificial flux (ARTFR51)
   lignocericyl coenzyme A → 1.5 R group 5 Coenzyme A homo sapiens  (cytosol)
   Evidence: PMID 7818482
   Note: Carbon stoichiometry normalized wrt C16:0
The concomitant oxidation of fadh2 is to account for the normalization to a saturated fatty acid (later in the mitochondria, the full beta oxidation cycle will occur, and the additional round of fad reduction will be balanced to account for the respective degree of desaturation). For example a 9,15 fatty acid would have 2fadh2(m) -> 2fad(m).
The concomittant exchange for nadph is to account for cases in which the fatty acid has alternating odd and even double bonds (all human fatty acids?). For example a 9,12 fatty acid would have: fadh2(m) + na

39. R total flux (RTOT5)
   R group 5 Coenzyme A homo sapiens → R total Coenzyme A  (cytosol)
   Note: User defined, tissue specific fluxes that can be customized w/ various ratios of R1 through R5 
NJ

40. R group artificial flux (ARTFR52)
   Hexacosanoyl-CoA (n-C26:0CoA) → 1.625 R group 5 Coenzyme A homo sapiens  (cytosol)
   Evidence: PMID 7818482
   Note: Carbon stoichiometry normalized wrt C16:0
The concomitant oxidation of fadh2 is to account for the normalization to a saturated fatty acid (later in the mitochondria, the full beta oxidation cycle will occur, and the additional round of fad reduction will be balanced to account for the respective degree of desaturation). For example a 9,15 fatty acid would have 2fadh2(m) -> 2fad(m).
The concomittant exchange for nadph is to account for cases in which the fatty acid has alternating odd and even double bonds (all human fatty acids?). For example a 9,12 fatty acid would have: fadh2(m) + na

41. R group artificial flux (ARTFR53)
   eicosatetranoyl coenzyme A [cytosol] + 2 FADH2 [mitochondrion] + 2 H+ [mitochondrion] + 2 NADPH [mitochondrion] → 1.25 R group 5 Coenzyme A homo sapiens [cytosol] + 2 FAD [mitochondrion] + 2 NADP+ [mitochondrion]
   Evidence: PMID 7818482
   Note: Carbon stoichiometry normalized wrt C16:0
The concomitant oxidation of fadh2 is to account for the normalization to a saturated fatty acid (later in the mitochondria, the full beta oxidation cycle will occur, and the additional round of fad reduction will be balanced to account for the respective degree of desaturation). For example a 9,15 fatty acid would have 2fadh2(m) -> 2fad(m).
The concomittant exchange for nadph is to account for cases in which the fatty acid has alternating odd and even double bonds (all human fatty acids?). For example a 9,12 fatty acid would have: fadh2(m) + na

42. R group artificial flux (ARTFR54)
   3 FADH2 [mitochondrion] + 2 H+ [mitochondrion] + 2 NADPH [mitochondrion] + tetracosapentaenoyl coenzyme A, n-6 [cytosol] → 1.5 R group 5 Coenzyme A homo sapiens [cytosol] + 3 FAD [mitochondrion] + 2 NADP+ [mitochondrion]
   Evidence: PMID 7818482
   Note: Carbon stoichiometry normalized wrt C16:0
The concomitant oxidation of fadh2 is to account for the normalization to a saturated fatty acid (later in the mitochondria, the full beta oxidation cycle will occur, and the additional round of fad reduction will be balanced to account for the respective degree of desaturation). For example a 9,15 fatty acid would have 2fadh2(m) -> 2fad(m).
The concomittant exchange for nadph is to account for cases in which the fatty acid has alternating odd and even double bonds (all human fatty acids?). For example a 9,12 fatty acid would have: fadh2(m) + na

43. R group artificial flux (ARTFR55)
   3 FADH2 [mitochondrion] + 2 H+ [mitochondrion] + 2 NADPH [mitochondrion] + tetracosapentaenoyl coenzyme A, n-3 [cytosol] → 1.5 R group 5 Coenzyme A homo sapiens [cytosol] + 3 FAD [mitochondrion] + 2 NADP+ [mitochondrion]
   Evidence: PMID 7818482
   Note: Carbon stoichiometry normalized wrt C16:0
The concomitant oxidation of fadh2 is to account for the normalization to a saturated fatty acid (later in the mitochondria, the full beta oxidation cycle will occur, and the additional round of fad reduction will be balanced to account for the respective degree of desaturation). For example a 9,15 fatty acid would have 2fadh2(m) -> 2fad(m).
The concomittant exchange for nadph is to account for cases in which the fatty acid has alternating odd and even double bonds (all human fatty acids?). For example a 9,12 fatty acid would have: fadh2(m) + na

44. R group artificial flux (ARTFR56)
   2 FADH2 [mitochondrion] + 2 H+ [mitochondrion] + 2 NADPH [mitochondrion] + tetracosatetraenoyl coenzyme A [cytosol] → 1.5 R group 5 Coenzyme A homo sapiens [cytosol] + 2 FAD [mitochondrion] + 2 NADP+ [mitochondrion]
   Evidence: PMID 7818482
   Note: Carbon stoichiometry normalized wrt C16:0
The concomitant oxidation of fadh2 is to account for the normalization to a saturated fatty acid (later in the mitochondria, the full beta oxidation cycle will occur, and the additional round of fad reduction will be balanced to account for the respective degree of desaturation). For example a 9,15 fatty acid would have 2fadh2(m) -> 2fad(m).
The concomittant exchange for nadph is to account for cases in which the fatty acid has alternating odd and even double bonds (all human fatty acids?). For example a 9,12 fatty acid would have: fadh2(m) + na

45. R group artificial flux (ARTFR57)
   3 FADH2 [mitochondrion] + 3 H+ [mitochondrion] + 3 NADPH [mitochondrion] + tetracosahexaenoyl coenzyme A [cytosol] → 1.5 R group 5 Coenzyme A homo sapiens [cytosol] + 3 FAD [mitochondrion] + 3 NADP+ [mitochondrion]
   Evidence: PMID 7818482
   Note: Carbon stoichiometry normalized wrt C16:0
The concomitant oxidation of fadh2 is to account for the normalization to a saturated fatty acid (later in the mitochondria, the full beta oxidation cycle will occur, and the additional round of fad reduction will be balanced to account for the respective degree of desaturation). For example a 9,15 fatty acid would have 2fadh2(m) -> 2fad(m).
The concomittant exchange for nadph is to account for cases in which the fatty acid has alternating odd and even double bonds (all human fatty acids?). For example a 9,12 fatty acid would have: fadh2(m) + na

46. R group artificial flux (ARTFR61)
   FADH2 [mitochondrion] + trans-Hexadec-2-enoyl-CoA [cytosol] → R group 6 Coenzyme A homo sapiens [cytosol] + FAD [mitochondrion]
   Evidence: PMID 7818482
   Note: Carbon stoichiometry normalized wrt C16:0
The concomitant oxidation of fadh2 is to account for the normalization to a saturated fatty acid (later in the mitochondria, the full beta oxidation cycle will occur, and the additional round of fad reduction will be balanced to account for the respective degree of desaturation). For example a 9,15 fatty acid would have 2fadh2(m) -> 2fad(m).
The concomittant exchange for nadph is to account for cases in which the fatty acid has alternating odd and even double bonds (all human fatty acids?). For example a 9,12 fatty acid would have: fadh2(m) + na

47. R total flux (RTOT6)
   R group 6 Coenzyme A homo sapiens → R total Coenzyme A  (cytosol)
   Note: User defined, tissue specific fluxes that can be customized w/ various ratios of R1 through R6 
NJ

48. R group to palmitate conversion (ARTPLM1m)
   R total Coenzyme A ⇌ Palmitoyl-CoA (n-C16:0CoA)  (mitochondrion)
   Note: cytosolic conversion of pooled FA into palmitate (so subsequent transport into mit w/ FA oxidation can occur). Since Carbon stoichiometry normalized wrt C16 ratio between Rgroupcoa and pmtcoa is 1:1
HR fatty acid metabolism - R groups = acyl groups, Rtotal, Rtotal2, Rtotal3 correspond to three possible acyl groups added to glycerol
R1 - C16 groups
R2 - essential FA + associated derivatives
R3 - non-essential, dietary FA (C18)
R4 - monounsaturated FA
R5 -other (C26, C24)
NJ

49. R group to palmitate conversion (ARTPLM2m)
   R total 2 coenzyme A ⇌ Palmitoyl-CoA (n-C16:0CoA)  (mitochondrion)
   Note: cytosolic conversion of pooled FA into palmitate (so subsequent transport into mit w/ FA oxidation can occur). Since Carbon stoichiometry normalized wrt C16 ratio between Rgroupcoa and pmtcoa is 1:1
HR fatty acid metabolism - R groups = acyl groups, Rtotal, Rtotal2, Rtotal3 correspond to three possible acyl groups added to glycerol
R1 - C16 groups
R2 - essential FA + associated derivatives
R3 - non-essential, dietary FA (C18)
R4 - monounsaturated FA
R5 -other (C26, C24)
NJ

50. R group to palmitate conversion (ARTPLM3m)
   R total 3 Coenzyme A ⇌ Palmitoyl-CoA (n-C16:0CoA)  (mitochondrion)
   Note: cytosolic conversion of pooled FA into palmitate (so subsequent transport into mit w/ FA oxidation can occur). Since Carbon stoichiometry normalized wrt C16 ratio between Rgroupcoa and pmtcoa is 1:1
HR fatty acid metabolism - R groups = acyl groups, Rtotal, Rtotal2, Rtotal3 correspond to three possible acyl groups added to glycerol
R1 - C16 groups
R2 - essential FA + associated derivatives
R3 - non-essential, dietary FA (C18)
R4 - monounsaturated FA
R5 -other (C26, C24)
NJ